One subsystem of Model Exported from COBRA Toolbox (emilpaulitz/PCM), a genome-scale metabolic model of an organism or community that the file does not name: 3 reactions.

reaction | equation | compartment | EC | gene rule | PMID
succinate-semialdehyde:NAD+ oxidoreductase | H2O, water + Succinate semialdehyde + NAD+ + 0.447453 prot_standard => NADH + Succinate + H+, proton | chloroplast | 1.2.1.16, 1.2.1.24 | - | -
4-aminobutanoate:2-oxoglutarate aminotransferase | alpha-Ketoglutarate, 2-Oxoglutarate + H+, proton + 4-Aminobutanoate + 0.447453 prot_standard => Glutamate + Succinate semialdehyde | chloroplast | 2.6.1.19 | - | -
4-aminobutanoate:2-oxoglutarate aminotransferase (reversible) | Glutamate + Succinate semialdehyde + 0.447453 prot_standard => alpha-Ketoglutarate, 2-Oxoglutarate + H+, proton + 4-Aminobutanoate | chloroplast | 2.6.1.19 | - | -

Subsystem: MetaCyc:4-aminobutanoate degradation I